Nitrogen metabolism in Bacillus atrophaeus 1942
Subsystem of AGORA2 Bacillus atrophaeus 1942, a genome-scale metabolic model of Bacillus atrophaeus 1942, version 2.01. It holds 4 reactions and 3 genes.

- Nicotinamide adenine dinucleotide - reduced + 2 Nitric oxide + 2 O2 => proton + Nicotinamide adenine dinucleotide + 2 Nitrate in the cytosol. nitric oxide dioxygenase (EC 1.14.12.17), encoded by 720555.4.1481_88.peg.
- proton + Nicotinamide adenine dinucleotide - reduced + Nitrate => Water + Nicotinamide adenine dinucleotide + Nitrite in the cytosol. nitrate reductase NADH (EC 1.7.1.1), encoded by 720555.4.4163_34.peg or 720555.4.4164_35.peg.
- proton + Nicotinamide adenine dinucleotide phosphate - reduced + Nitrate => Water + Nicotinamide adenine dinucleotide phosphate + Nitrite in the cytosol. nitrate reductase NADPH (EC 1.7.1.3), encoded by 720555.4.4163_34.peg or 720555.4.4164_35.peg.
- Nicotinamide adenine dinucleotide phosphate - reduced + 2 Nitric oxide + 2 O2 => proton + Nicotinamide adenine dinucleotide phosphate + 2 Nitrate in the cytosol. nitric oxide dioxygenase (EC 1.14.12.17), encoded by 720555.4.1481_88.peg.

Genes: 720555.4.1481_88.peg, 720555.4.4163_34.peg, 720555.4.4164_35.peg